blankName (saracardoso/Metabolic_Models): Starch and sucrose metabolism
Organism: Homo sapiens
38 reactions and 31 genes.

- H2O + 2 NAD+ + UDP-glucose -> 3 H+ + 2 NADH + UDP-glucuronate in the cytosol. MAR04122 (EC 1.1.1.22), encoded by UGDH. PMID 9737970, 9850599. KEGG R00286; MetaNetX MNXR105063.
- H2O + trehalose -> 2 glucose in the extracellular. MAR04837 (EC 3.2.1.28), encoded by TREH or PGGHG. PMID 5125320, 8222277, 8773341, 9427547. KEGG R00010; MetaNetX MNXR95163. Closed in the default model.
- UDP-glucose -> H+ + UDP + glycogen in the cytosol. MAR09727 (EC 2.4.1.11), encoded by GYS1 or GYS2 or PPP1R3C or PPP1R3B. Closed in the default model.
- H2O + maltodecaose -> fructose + maltononaose in the cytosol. MAR08568 (EC 3.2.1.1), encoded by LYZL1 or AMY1B or AMY1C or AMY1A or AMY2B or AMY2A. MetaNetX MNXR103496.
- 2 H2O + maltononaose -> 2 fructose + maltoheptaose in the cytosol. MAR08570 (EC 3.2.1.1), encoded by LYZL1 or AMY1B or AMY1C or AMY1A or AMY2B or AMY2A. MetaNetX MNXR158862.
- H2O + maltoheptaose -> fructose + maltohexaose in the cytosol. MAR08572 (EC 3.2.1.1), encoded by LYZL1 or AMY1B or AMY1C or AMY1A or AMY2B or AMY2A. MetaNetX MNXR103495.
- H2O + maltohexaose -> fructose + maltopentaose in the cytosol. MAR08574 (EC 3.2.1.1), encoded by LYZL1 or AMY1B or AMY1C or AMY1A or AMY2B or AMY2A. MetaNetX MNXR103491.
- H2O + maltopentaose -> fructose + maltotetraose in the cytosol. MAR08576 (EC 3.2.1.1), encoded by LYZL1 or AMY1B or AMY1C or AMY1A or AMY2B or AMY2A. MetaNetX MNXR103488.
- H2O + maltotetraose -> fructose + maltotriose in the cytosol. MAR08578 (EC 3.2.1.1), encoded by LYZL1 or AMY1B or AMY1C or AMY1A or AMY2B or AMY2A. MetaNetX MNXR103479.
- H2O + maltotriose -> glucose + maltose in the cytosol. MAR08591 (EC 3.2.1.20), encoded by GANC or MGAM. MetaNetX MNXR101619. Closed in the default model.
- H2O + maltose -> 2 fructose in the cytosol. MAR08582 (EC 3.2.1.1), encoded by LYZL1 or AMY1B or AMY1C or AMY1A or AMY2B or AMY2A.
- H2O + maltose -> 2 glucose in the cytosol. MAR08587 (EC 3.2.1.20), encoded by GANC or MGAM. KEGG R00028; MetaNetX MNXR101350. Closed in the default model.
- H2O + maltotriose -> fructose + maltose in the cytosol. MAR08580 (EC 3.2.1.1), encoded by LYZL1 or AMY1B or AMY1C or AMY1A or AMY2B or AMY2A.
- H2O + maltodecaose -> glucose + maltononaose in the extracellular. MAR08569 (EC 3.2.1.1), encoded by LYZL1 or AMY1B or AMY1C or AMY1A or AMY2B or AMY2A. MetaNetX MNXR103497.
- 2 H2O + maltononaose -> 2 glucose + maltoheptaose in the extracellular. MAR08571 (EC 3.2.1.1), encoded by LYZL1 or AMY1B or AMY1C or AMY1A or AMY2B or AMY2A. MetaNetX MNXR158863.
- H2O + maltoheptaose -> glucose + maltohexaose in the extracellular. MAR08573 (EC 3.2.1.1), encoded by LYZL1 or AMY1B or AMY1C or AMY1A or AMY2B or AMY2A. MetaNetX MNXR145626.
- H2O + maltohexaose -> glucose + maltopentaose in the extracellular. MAR08575 (EC 3.2.1.1), encoded by LYZL1 or AMY1B or AMY1C or AMY1A or AMY2B or AMY2A. MetaNetX MNXR101622.
- H2O + maltopentaose -> glucose + maltotetraose in the extracellular. MAR08577 (EC 3.2.1.1), encoded by LYZL1 or AMY1B or AMY1C or AMY1A or AMY2B or AMY2A. MetaNetX MNXR101621.
- H2O + maltotetraose -> glucose + maltotriose in the extracellular. MAR08579 (EC 3.2.1.1), encoded by LYZL1 or AMY1B or AMY1C or AMY1A or AMY2B or AMY2A. MetaNetX MNXR101620.
- H2O + maltotriose -> glucose + maltose in the extracellular. MAR08581 (EC 3.2.1.1), encoded by LYZL1 or AMY1B or AMY1C or AMY1A or AMY2B or AMY2A.
- H2O + maltose -> 2 glucose in the extracellular. MAR03989 (EC 3.2.1.20), encoded by CAPN3 or GAA or GANC or MGAM. PMID 1885588, 2141837, 3128290, 6362728, 7358666. KEGG R00028; MetaNetX MNXR101350. Closed in the default model.
- H2O + maltotriose -> glucose + maltose in the lysosome. MAR08592 (EC 3.2.1.20), encoded by GAA. MetaNetX MNXR101619. Closed in the default model.
- H2O + maltose -> 2 glucose in the lysosome. MAR08589 (EC 3.2.1.20), encoded by GAA. KEGG R00028; MetaNetX MNXR101350. Closed in the default model.
- 8 H2O + starch structure 1 -> 8 glucose + starch structure 2 in the extracellular. MAR08583 (EC 3.2.1.3), encoded by MGAM. KEGG R01790; MetaNetX MNXR107171, MNXR95832. Closed in the default model.
- H2O + starch structure 2 -> glucose + maltose in the extracellular. MAR08584 (EC 3.2.1.10), encoded by SI. MetaNetX MNXR102084. Closed in the default model.
- 8 H2O + glycogenin G4G7 -> 8 glucose + Glycogen, Structure 4 (Glycogenin-1,6-{2[1,4-Glc], [1,4-Glc]}) in the extracellular. Alpha-Amylase, Extracellular (Glygn2 -> Glygn4) (EC 3.2.1.1), encoded by (SLC7A9 and SLC3A1) or SLC3A2 or AMY1B or AMY1C or AMY1A or AMY2B or AMY2A. MetaNetX MNXR95833.
- H2O + Glycogen, Structure 4 (Glycogenin-1,6-{2[1,4-Glc], [1,4-Glc]}) -> glucose + Glycogen, Structure 5 (Glycogenin-2[1,4-Glc]) in the extracellular. Oligo-1, 6-Glucosidase (Glygn4 -> Glygn5), Extracellular (EC 3.2.1.10), encoded by SI. MetaNetX MNXR102083. Closed in the default model.
- H2O + trehalose -> 2 glucose in the cytosol. Alpha, Alpha-Trehalase (EC 3.2.1.28), encoded by TREH or PGGHG. MetaNetX MNXR95163. Closed in the default model.
- H2O + UDP-glucose -> 2 H+ + UMP + glucose-1-phosphate in the extracellular. UDPglucose Pyrophosphohydrolase (EC 3.6.1.45), encoded by ENPP3 or ENPP1. PMID 11579996, 11946484, 12429023, 12846830, 1315502, 2822037, 2848456, 3001038, 4403504, 7532398, 7860751, 8001561. MetaNetX MNXR105070.
- glycogenin + 8 UDP-glucose -> glycogenin G8 + 8 H+ + 8 UDP in the cytosol. MAR05395 (EC 2.4.1.186), encoded by GYG2 or GYG1. PMID 12133002, 4475632, 5810070. KEGG R03681.
- glycogenin G8 + 3 UDP-glucose -> glycogenin G11 + 3 H+ + 3 UDP in the cytosol. MAR05396 (EC 2.4.1.11), encoded by GYG2 or GYS1 or GYS2 or GYG1. PMID 12133002, 4475632, 5810070. MetaNetX MNXR100244.
- glycogenin G11 -> glycogenin G4G7 in the cytosol. MAR05397 (EC 2.4.1.18), encoded by GBE1. PMID 12133002, 4475632, 5810070. MetaNetX MNXR100154.
- glycogenin G4G7 + 3 Pi -> 3 glucose-1-phosphate + glycogenin G4G4 in the cytosol. MAR05398 (EC 2.4.1.1), encoded by PYGM or PYGL or PYGB. PMID 12133002, 4475632, 5810070. MetaNetX MNXR100265.
- 1,3-bisphospho-D-glycerate + glucose-1-phosphate -> 3-phospho-D-glycerate + glucose-1,6-bisphosphate in the cytosol. MAR08585 (EC 2.7.1.106), encoded by PGM2L1. Rhea 16770, 16769; KEGG R01660; MetaNetX MNXR107111.
- glycogenin G4G4 -> glycogenin G7G1 in the cytosol. MAR05399 (EC 2.4.1.25), encoded by AGL. PMID 12133002, 4475632, 5810070. MetaNetX MNXR105467.
- glycogenin G7G1 + H2O -> glucose + glycogenin G7 in the cytosol. MAR05400 (EC 3.2.1.33), encoded by AGL. PMID 12133002, 4475632, 5810070. MetaNetX MNXR105468.
- glycogenin G7 + 7 Pi -> 7 glucose-1-phosphate + glycogenin in the cytosol. MAR05401 (EC 2.4.1.1), encoded by PYGM or PYGL or PYGB. PMID 12133002, 4475632, 5810070.
- glycogenin G4G4 + H2O -> glucose + glycogenin G7 in the cytosol. Glycogen Debranching Enzyme (EC 3.2.1.33), encoded by AGL. PMID 1374391. MetaNetX MNXR100242.

Genes: CAPN3, GAA, GANC, MGAM, UGDH, TREH, PGGHG, GYG2, GYG1, GYS1, GYS2, PPP1R3C, PPP1R3B, GBE1, PYGM, PYGL, PYGB, AGL, LYZL1, AMY1B, AMY1C, AMY1A, AMY2B, AMY2A, SI, PGM2L1, SLC7A9, SLC3A1, SLC3A2, ENPP3, ENPP1